# Cardiolipin Biosynthesis CL(i-14:0/i-16:0/i-13:0/i-13:0) (SMP0063088, PW064047)

Organism: Homo sapiens
Category: Disease

## Summary
Cardiolipin (CL) is an important component of the inner mitochondrial membrane where it constitutes about 20% of the total lipid composition. It is essential for the optimal function of numerous enzymes that are involved in mitochondrial energy metabolism. (Wikipedia) Cardiolipin biosynthesis occurs mainly in the mitochondria, but there also exists an alternative synthesis route for CDP-diacylglycerol that takes place in the endoplasmic reticulum. This second route may supplement this pathway. All membrane-localized enzymes are coloured dark green in the image. First, dihydroxyacetone phosphate (or glycerone phosphate) from glycolysis is used by the cytosolic enzyme glycerol-3-phosphate dehydrogenase [NAD(+)] to synthesize sn-glycerol 3-phosphate. Second, the mitochondrial outer membrane enzyme glycerol-3-phosphate acyltransferase esterifies an acyl-group to the sn-1 position of sn-glycerol 3-phosphate to form 1-acyl-sn-glycerol 3-phosphate (lysophosphatidic acid or LPA). Third, the enzyme 1-acyl-sn-glycerol-3-phosphate acyltransferase converts LPA into phosphatidic acid (PA or 1,2-diacyl-sn-glycerol 3-phosphate) by esterifying an acyl-group to the sn-2 position of the glycerol backbone. PA is then transferred to the inner mitochondrial membrane to continue cardiolipin synthesis. Fourth, magnesium-dependent phosphatidate cytidylyltransferase catalyzes the conversion of PA into CDP-diacylglycerol. Fifth, CDP-diacylglycerol--glycerol-3-phosphate 3-phosphatidyltransferase synthesizes phosphatidylglycerophosphate (PGP). Sixth, phosphatidylglycerophosphatase and protein-tyrosine phosphatase dephosphorylates PGP to form phosphatidylglycerol (PG). Last, cardiolipin synthase catalyzes the synthesis of cardiolipin by transferring a phosphatidyl group from a second CDP-diacylglycerol to PG. It requires a divalent metal cation cofactor. Newly synthesized cardiolipins undergo remodeling, a process carried out by the enzyme tafazzin. A mutated tafazzin gene disrupts this post-synthetic remodeling and causes Barth syndrome (BTHS), an X-linked human disease (PMID: 16973164). BTHS patients seem to lack acyl specificity and consequently, many potential cardiolipin species can exist (PMID: 16226238).

## Proteins
Phosphatidate cytidylyltransferase 2 (CDS2, O95674); Cardiolipin synthase (CRLS1, Q9UJA2); CDP-diacylglycerol--glycerol-3-phosphate 3-phosphatidyltransferase, mitochondrial (PGS1, Q32NB8); Glycerol-3-phosphate acyltransferase 1, mitochondrial (GPAM, Q9HCL2); Glycerol-3-phosphate dehydrogenase [NAD(+)], cytoplasmic (GPD1, P21695); Phosphatidylglycerophosphatase and protein-tyrosine phosphatase 1 (PTPMT1, Q8WUK0); 1-acyl-sn-glycerol-3-phosphate acyltransferase epsilon (AGPAT5, Q9NUQ2)

## Metabolites
CDP-DG(i-13:0/i-13:0); CDP-DG(i-14:0/i-16:0); CL(i-14:0/i-16:0/i-13:0/i-13:0); Coenzyme A; Cytidine monophosphate; Cytidine triphosphate; Dihydroxyacetone phosphate; Glycerol 3-phosphate; Hydrogen Ion; Isohexadecanoyl-CoA; Isotetradecanoyl-CoA; LPA(i-14:0/0:0); NAD; NADH; PA(i-14:0/i-16:0); PG(i-14:0/i-16:0); PGP(i-14:0/i-16:0); Phosphate; Pyrophosphate; Water

## Reactions and transport
1. NADH + Dihydroxyacetone phosphate + Hydrogen Ion => NAD + Glycerol 3-phosphate; enzyme: Glycerol-3-phosphate dehydrogenase [NAD(+)], cytoplasmic (GPD1)
2. Isotetradecanoyl-CoA + Glycerol 3-phosphate => Coenzyme A + LPA(i-14:0/0:0); enzyme: Glycerol-3-phosphate acyltransferase 1, mitochondrial (GPAM)
3. LPA(i-14:0/0:0) + Isohexadecanoyl-CoA => Coenzyme A + PA(i-14:0/i-16:0); enzyme: 1-acyl-sn-glycerol-3-phosphate acyltransferase epsilon (AGPAT5)
4. Cytidine triphosphate + PA(i-14:0/i-16:0) => CDP-DG(i-14:0/i-16:0) + Pyrophosphate; enzyme: Phosphatidate cytidylyltransferase 2 (CDS2); EC 2.7.7.41
5. CDP-DG(i-14:0/i-16:0) + Glycerol 3-phosphate => Cytidine monophosphate + PGP(i-14:0/i-16:0); enzyme: CDP-diacylglycerol--glycerol-3-phosphate 3-phosphatidyltransferase, mitochondrial (PGS1); EC 2.7.8.5
6. Water + PGP(i-14:0/i-16:0) => PG(i-14:0/i-16:0) + Phosphate; enzyme: Phosphatidylglycerophosphatase and protein-tyrosine phosphatase 1 (PTPMT1)
7. PG(i-14:0/i-16:0) + CDP-DG(i-13:0/i-13:0) => Cytidine monophosphate + CL(i-14:0/i-16:0/i-13:0/i-13:0); enzyme: Cardiolipin synthase (CRLS1)

## Linked pathways
Glycolysis via Dihydroxyacetone phosphate

## References
PMID 16678169, PMID 21173190, PMID 22409430, PMID 18238778, PMID 16460752, PMID 24549054, PMID 7772607, PMID 14702039, PMID 17974005